Valine, leucine and isoleucine degradation - Streptococcus agalactiae 2603 (serotype V)
KEGG pathway sag00280
Organism: Streptococcus agalactiae 2603 (serotype V) (Prokaryotes > Bacteria > Bacilli > Streptococcus)
Projected from a reference pathway through KEGG orthologs, so not all of it need apply to this organism.
Class: Metabolism > Amino acid metabolism

Reactions:
* L-Leucine <=> 4-Methyl-2-oxopentanoate. L-Leucine + 2-Oxoglutarate <=> 4-Methyl-2-oxopentanoate + L-Glutamate (R01090, EC 2.6.1.42). Catalysed by branched-chain amino acid aminotransferase: ilvE (SAG1152).
* Enzyme N6-(dihydrolipoyl)lysine => Enzyme N6-(lipoyl)lysine. Enzyme N6-(dihydrolipoyl)lysine + NAD+ <=> Enzyme N6-(lipoyl)lysine + NADH + H+ (R07618, EC 1.8.1.4). Catalysed by dihydrolipoyl dehydrogenase: SAG0881.
* (2S,3S)-3-Hydroxy-2-methylbutanoyl-CoA <=> 2-Methylacetoacetyl-CoA. (2S,3S)-3-Hydroxy-2-methylbutanoyl-CoA + NAD+ <=> 2-Methylacetoacetyl-CoA + NADH + H+ (R04203, EC 1.1.1.35). Catalysed by 3-hydroxyacyl-CoA dehydrogenase: SAG1673.
* Acetyl-CoA <=> Acetoacetyl-CoA. 2 Acetyl-CoA <=> CoA + Acetoacetyl-CoA (R00238, EC 2.3.1.9). Catalysed by acetyl-CoA C-acetyltransferase: SAG0466.
* Acetyl-CoA + Acetoacetyl-CoA => (S)-3-Hydroxy-3-methylglutaryl-CoA. (S)-3-Hydroxy-3-methylglutaryl-CoA + CoA <=> Acetyl-CoA + H2O + Acetoacetyl-CoA (R01978, EC 2.3.3.10). Catalysed by hydroxymethylglutaryl-CoA synthase: SAG1316.
* L-Valine <=> 3-Methyl-2-oxobutanoic acid. L-Valine + 2-Oxoglutarate <=> 3-Methyl-2-oxobutanoic acid + L-Glutamate (R01214, EC 2.6.1.42). Catalysed by branched-chain amino acid aminotransferase: ilvE.
* L-Isoleucine <=> (S)-3-Methyl-2-oxopentanoic acid. L-Isoleucine + 2-Oxoglutarate <=> (S)-3-Methyl-2-oxopentanoic acid + L-Glutamate (R02199, EC 2.6.1.42). Catalysed by branched-chain amino acid aminotransferase: ilvE.
